One subsystem of Lactobacillus crispatus strain UMNLC15 (Tjmoutinho/Lactobacillus), a genome-scale metabolic model of Lactobacillus crispatus: 5 reactions and 6 genes.
The model file names no subsystems; reactions are grouped by the subsystem or pathway that their identifiers have in BiGG, VMH, KEGG or MetaCyc, so a group may be only a fragment of its pathway.

- H2O + 5-Methylthioadenosine ⇌ Adenine + 5-Methylthio-D-ribose in the cytosol. Methylthioadenosine methylthioribohydrolase (EC 3.2.2.16, 3.2.2.9), encoded by 47770__SBML_DOTPSBML_DOT__peg_._995 and 47770__SBML_DOTPSBML_DOT__peg_._995.
- H2O + S-Adenosyl-homocysteine ⇌ Adenine + S-Ribosylhomocysteine in the cytosol. S-Adenosyl-L-homocysteine homocysteinylribohydrolase (EC 3.2.2.9), encoded by 47770__SBML_DOTPSBML_DOT__peg_._995 and 47770__SBML_DOTPSBML_DOT__peg_._995.
- NAD + 3-Mercaptolactate ⇌ NADH + H+ + Mercaptopyruvate in the cytosol. 3-Mercaptolactate:NAD+ oxidoreductase (EC 1.1.1.27), encoded by 47770__SBML_DOTPSBML_DOT__peg_._1434 or 47770__SBML_DOTPSBML_DOT__peg_._2017 or 47770__SBML_DOTPSBML_DOT__peg_._411.
- S-Adenosyl-L-methionine + Homocysteine → S-Adenosyl-homocysteine + L-Methionine + H+ in the cytosol. S-Adenosyl-L-methionine:L-homocysteine S-methyltransferase (EC 2.1.1.10), encoded by 47770__SBML_DOTPSBML_DOT__peg_._157.
- H2O + ATP + L-Methionine → Phosphate + PPi + S-Adenosyl-L-methionine + H+ in the cytosol. ATP:L-methionine S-adenosyltransferase (EC 2.5.1.6), encoded by 47770__SBML_DOTPSBML_DOT__peg_._1833.

Genes: 47770__SBML_DOTPSBML_DOT__peg_._995, 47770__SBML_DOTPSBML_DOT__peg_._157, 47770__SBML_DOTPSBML_DOT__peg_._1833, 47770__SBML_DOTPSBML_DOT__peg_._1434, 47770__SBML_DOTPSBML_DOT__peg_._2017, 47770__SBML_DOTPSBML_DOT__peg_._411

Subsystem: Cysteine and methionine metabolism